AGORA2 Klebsiella pneumoniae subsp pneumoniae 1084: Glycine, serine, alanine, and threonine metabolism
Organism: Klebsiella pneumoniae subsp pneumoniae 1084
29 reactions and 67 genes.
Reactions are grouped by the subsystem they have in other AGORA2 strains.

1. Aminoacetone:Oxygen Oxidoreductase (Deaminating) (Flavin-Containing), EC 1.4.3.21, 1.4.3.4, 1.4.3.6
   ammonioacetone + H2O + O2 -> Hydrogen peroxide + methylglyoxal + Ammonium  (cytoplasm)
   Genes: A79E_RS14245
   Rhea 28189; KEGG R02529; MetaNetX MNXR95149

2. aspartate kinase, irreversible
   L-aspartate + ATP -> 4-Phospho-L-aspartate + ADP  (cytoplasm)
   Genes: A79E_RS22020 or A79E_RS25505 or A79E_RS24625 or A79E_RS25435 or WP_004181638.1

3. aspartate-semialdehyde dehydrogenase, EC 1.2.1.11
   L-Aspartate 4-semialdehyde + NADP+ + phosphate <-> 4-Phospho-L-aspartate + H+ + NADPH  (cytoplasm)
   Genes: WP_014907567.1 or A79E_RS01635 or WP_002920570.1 or WP_002913227.1 or A79E_RS12660 or WP_014907567.1 or WP_002920570.1 or WP_002913227.1 or A79E_RS01635 or A79E_RS12660
   MetaNetX MNXR832

4. Choline sulfate sulfohydrolase, EC 3.1.6.6
   Choline sulfate + H2O -> Choline + H+ + sulfate  (cytoplasm)
   Genes: A79E_RS06505
   MetaNetX MNXR1156

5. choline dehydrogenase, EC 1.1.1.-, 1.1.1.1
   Choline + NAD+ -> betaine aldehyde + H+ + NADH  (cytoplasm)
   Genes: A79E_RS18805 or WP_004150827.1 or WP_004151585.1 or WP_041169029.1 or A79E_RS23180 or WP_004177639.1 or A79E_RS10460 or WP_004190212.1 or A79E_RS01275 or A79E_RS13365 or A79E_RS00430 or A79E_RS11445 or WP_004190773.1 or WP_014906811.1
   Rhea 33054; KEGG R08557; MetaNetX MNXR96697

6. betaine-aldehyde dehydrogenase, EC 1.2.1.8
   betaine aldehyde + H2O + NAD+ -> glycine betaine + 2 H+ + NADH  (cytoplasm)
   Genes: A79E_RS18800
   Rhea 15308; KEGG R02565; MetaNetX MNXR96237

7. betaine-aldehyde dehydrogenase, EC 1.2.1.8
   betaine aldehyde + H2O + NADP+ -> glycine betaine + 2 H+ + NADPH  (cytoplasm)
   Genes: A79E_RS18800
   Rhea 30070; KEGG R02566; MetaNetX MNXR96238

8. Creatine amidinohydrolase
   creatine + H2O <-> Sarcosine + Urea  (cytoplasm)
   Genes: A79E_RS05805

9. homoserine dehydrogenase (NADH), EC 1.1.1.3
   L-homoserine + NAD+ <-> L-Aspartate 4-semialdehyde + H+ + NADH  (cytoplasm)
   Genes: A79E_RS25505 or A79E_RS22020 or A79E_RS25505 or A79E_RS22020
   MetaNetX MNXR3044

10. homoserine dehydrogenase (NADPH), EC 1.1.1.3
   L-homoserine + NADP+ <-> L-Aspartate 4-semialdehyde + H+ + NADPH  (cytoplasm)
   Genes: A79E_RS25505 or A79E_RS22020 or A79E_RS25505 or A79E_RS22020
   MetaNetX MNXR3045

11. homoserine kinase, EC 2.7.1.39
   ATP + L-homoserine -> ADP + H+ + O-phosphonato-L-homoserine(2-)  (cytoplasm)
   Genes: A79E_RS22015 or WP_002887853.1
   Rhea 13988; KEGG R01771; MetaNetX MNXR100737

12. Threonine Synthase, EC 4.2.3.1
   H2O + O-phosphonato-L-homoserine(2-) -> phosphate + L-threonine  (cytoplasm)
   Genes: A79E_RS22010 or WP_002887863.1
   KEGG R01466; MetaNetX MNXR104846

13. Threonine aldolase
   L-threonine -> Acetaldehyde + Glycine  (cytoplasm)
   Genes: WP_012737714.1 or A79E_RS17160

14. glycine-cleavage complex, EC 1.4.4.2
   Glycine + H+ + Lipoylprotein -> S-Aminomethyldihydrolipoylprotein + CO2  (cytoplasm)
   Genes: A79E_RS03965 or WP_014907392.1
   MetaNetX MNXR55549

15. glycine cleavage complex, EC 2.1.2.10
   S-Aminomethyldihydrolipoylprotein + 5,6,7,8-Tetrahydrofolate -> Dihydrolipolprotein + 5,10-Methylenetetrahydrofolate + Ammonium  (cytoplasm)
   Genes: (A79E_RS03955 and A79E_RS03960) or A79E_RS06545 or WP_004145656.1
   MetaNetX MNXR82977

16. glycine-cleavage complex, EC 1.8.1.4
   Dihydrolipolprotein + NAD+ -> H+ + Lipoylprotein + NADH  (cytoplasm)
   Genes: (A79E_RS03965 and A79E_RS03960) or (unknown gene and A79E_RS03960 and unknown gene) or WP_014906950.1
   MetaNetX MNXR2572

17. Glycine Hydroxymethyltransferase, Reversible, EC 2.1.2.1
   L-serine + 5,6,7,8-Tetrahydrofolate <-> Glycine + H2O + 5,10-Methylenetetrahydrofolate  (cytoplasm)
   Genes: A79E_RS06305 or WP_002914027.1 or A79E_RS01395
   Rhea 15484; KEGG R00945; MetaNetX MNXR100142

18. glycine C-acetyltransferase irreversible
   Acetyl-CoA + Glycine -> L-2-amino-3-oxobutanoic acid + CoA  (cytoplasm)
   Genes: A79E_RS00785

19. L-threonine dehydrogenase, EC 1.1.1.103
   NAD+ + L-threonine -> L-2-amino-3-oxobutanoic acid + H+ + NADH  (cytoplasm)
   Genes: WP_002922461.1 or A79E_RS00790 or A79E_RS00790 or WP_002922461.1
   MetaNetX MNXR69968

20. L-Threonine Deaminase, EC 4.3.1.19
   L-threonine -> 2-Oxobutanoate + Ammonium  (cytoplasm)
   Genes: A79E_RS09990 or A79E_RS25320
   KEGG R00996; MetaNetX MNXR104714

21. O-carbamoyl-L-serine ammonia-lyase (decarboxylating; pyruvate-forming)
   H2O + H+ + O-Carbamoyl-L-serine <-> CO2 + 2 Ammonium + Pyruvate  (cytoplasm)
   Genes: WP_004151445.1 or WP_014907009.1

22. serine-pyruvate aminotransferase, EC 2.6.1.51
   Pyruvate + L-serine <-> L-alanine + 3-hydroxypyruvate  (cytoplasm)
   Genes: A79E_RS12715 and A79E_RS12715
   KEGG R00585; MetaNetX MNXR104504

23. glycerate dehydrogenase, EC 1.1.1.29
   H+ + 3-hydroxypyruvate + NADH <-> D-glycerate + NAD+  (cytoplasm)
   Genes: WP_004892790.1 or WP_004892790.1
   MetaNetX MNXR2769

24. Glycerate dehydrogenase (NADP), EC 1.1.1.79, 1.1.1.81
   H+ + 3-hydroxypyruvate + NADPH <-> D-glycerate + NADP+  (cytoplasm)
   Genes: WP_004892790.1 or WP_004892790.1
   MetaNetX MNXR3016

25. 3-Phospho-D-glycerateNAD+ 2-oxidoreductase, EC 1.1.1.95
   3-Phospho-D-glycerate + NAD+ <-> 3-phosphonatooxypyruvate(3-) + H+ + NADH  (cytoplasm)
   Genes: A79E_RS13375 or A79E_RS03920 or A79E_RS18540 or A79E_RS20680 or WP_002916493.1 or A79E_RS05775
   MetaNetX MNXR4184

26. Phosphoserine Transaminase, EC 2.6.1.52
   3-phosphonatooxypyruvate(3-) + L-glutamate -> 2-Oxoglutarate + O-Phospho-L-serine  (cytoplasm)
   Genes: A79E_RS16990
   Rhea 14332; KEGG R04173; MetaNetX MNXR103225

27. Phosphoserine Phosphatase (L-Serine), EC 3.1.3.3
   H2O + O-Phospho-L-serine -> phosphate + L-serine  (cytoplasm)
   Genes: A79E_RS20565 or A79E_RS22100 or WP_004177487.1
   Rhea 21211; KEGG R00582; MetaNetX MNXR103260

28. L-Serine hydro-lyase (adding homocysteine)
   Hydrogen sulfide + L-serine -> L-cysteine + H2O  (cytoplasm)
   Genes: A79E_RS03670 or WP_015875164.1
   MetaNetX MNXR35532

29. d_Serine deaminase, EC 4.3.1.18
   D-serine -> Ammonium + Pyruvate  (cytoplasm)
   Genes: A79E_RS00125 or WP_014906738.1
   MetaNetX MNXR84189

Genes: A79E_RS14245, WP_014907567.1, A79E_RS01635, WP_002920570.1, WP_002913227.1, A79E_RS12660, A79E_RS22020, A79E_RS25505, A79E_RS24625, A79E_RS25435, WP_004181638.1, A79E_RS18800, A79E_RS18805, WP_004150827.1, WP_004151585.1, WP_041169029.1, A79E_RS23180, WP_004177639.1, A79E_RS10460, WP_004190212.1, A79E_RS01275, A79E_RS13365, A79E_RS00430, A79E_RS11445, WP_004190773.1, WP_014906811.1, A79E_RS06505, A79E_RS05805, A79E_RS03670, WP_015875164.1, A79E_RS03965, WP_014907392.1, A79E_RS03955, A79E_RS03960, A79E_RS06545, WP_004145656.1, WP_014906950.1, A79E_RS06305, WP_002914027.1, A79E_RS01395, A79E_RS00785, WP_004892790.1, A79E_RS22015, WP_002887853.1, WP_004151445.1, WP_014907009.1, A79E_RS13375, A79E_RS03920, A79E_RS18540, A79E_RS20680, WP_002916493.1, A79E_RS05775, A79E_RS16990, A79E_RS20565, A79E_RS22100, WP_004177487.1, A79E_RS00125, WP_014906738.1, A79E_RS12715, WP_012737714.1, A79E_RS17160, WP_002922461.1, A79E_RS00790, A79E_RS09990, A79E_RS25320, A79E_RS22010, WP_002887863.1